One subsystem of blankName (JBiaggi/GECKO), a genome-scale metabolic model of Yarrowia lipolytica CLIB122: 40 reactions.

1. ADP transport
   ADP [cytoplasm] -> ADP [endoplasmic reticulum]

2. ADP transport (reversible)
   ADP [endoplasmic reticulum] -> ADP [cytoplasm]

3. ATP transport
   ATP [cytoplasm] -> ATP [endoplasmic reticulum]

4. ATP transport (reversible)
   ATP [endoplasmic reticulum] -> ATP [cytoplasm]

5. CO2 transport
   CO2 [cytoplasm] -> CO2 [endoplasmic reticulum]

6. CO2 transport (reversible)
   CO2 [endoplasmic reticulum] -> CO2 [cytoplasm]

7. coenzyme A transport
   CoA [cytoplasm] -> CoA [endoplasmic reticulum]

8. coenzyme A transport (reversible)
   CoA [endoplasmic reticulum] -> CoA [cytoplasm]

9. NADPH transport
   NADPH [cytoplasm] -> NADPH [endoplasmic reticulum]

10. NADPH transport (reversible)
   NADPH [endoplasmic reticulum] -> NADPH [cytoplasm]

11. O2 transport
   oxygen [cytoplasm] -> oxygen [endoplasmic reticulum]

12. O2 transport (reversible)
   oxygen [endoplasmic reticulum] -> oxygen [cytoplasm]

13. water diffusion
   H2O [cytoplasm] -> H2O [endoplasmic reticulum]

14. water diffusion (reversible)
   H2O [endoplasmic reticulum] -> H2O [cytoplasm]

15. 1D-myo-inositol 1-phosphate transport
   1D-myo-inositol 1-phosphate [endoplasmic reticulum] -> 1D-myo-inositol 1-phosphate [cytoplasm]

16. 1D-myo-inositol 1-phosphate transport (reversible)
   1D-myo-inositol 1-phosphate [cytoplasm] -> 1D-myo-inositol 1-phosphate [endoplasmic reticulum]

17. dolichol phosphate transport
   dolichyl phosphate_C20H37O4P(C5H8)n [cytoplasm] -> dolichyl phosphate_C20H37O4P(C5H8)n [endoplasmic reticulum]

18. dolichol phosphate transport (reversible)
   dolichyl phosphate_C20H37O4P(C5H8)n [endoplasmic reticulum] -> dolichyl phosphate_C20H37O4P(C5H8)n [cytoplasm]

19. ergosta-5,6,22,24,(28)-tetraen-3beta-ol transport
   ergosta-5,7,22,24(28)-tetraen-3beta-ol [cytoplasm] -> ergosta-5,7,22,24(28)-tetraen-3beta-ol [endoplasmic reticulum]

20. ergosta-5,6,22,24,(28)-tetraen-3beta-ol transport (reversible)
   ergosta-5,7,22,24(28)-tetraen-3beta-ol [endoplasmic reticulum] -> ergosta-5,7,22,24(28)-tetraen-3beta-ol [cytoplasm]

21. ergosterol transport
   ergosterol [endoplasmic reticulum] -> ergosterol [cytoplasm]

22. ergosterol transport (reversible)
   ergosterol [cytoplasm] -> ergosterol [endoplasmic reticulum]

23. H+ diffusion
   H+_p+1 [cytoplasm] -> H+_p+1 [endoplasmic reticulum]

24. H+ diffusion (reversible)
   H+_p+1 [endoplasmic reticulum] -> H+_p+1 [cytoplasm]

25. hexacosanoyl-CoA transport
   hexacosanoyl-CoA [cytoplasm] -> hexacosanoyl-CoA [endoplasmic reticulum]

26. hexacosanoyl-CoA transport (reversible)
   hexacosanoyl-CoA [endoplasmic reticulum] -> hexacosanoyl-CoA [cytoplasm]

27. L-serine transport
   L-serine [cytoplasm] -> L-serine [endoplasmic reticulum]

28. L-serine transport (reversible)
   L-serine [endoplasmic reticulum] -> L-serine [cytoplasm]

29. mannan transport
   mannan [cytoplasm] -> mannan [endoplasmic reticulum]

30. mannan transport (reversible)
   mannan [endoplasmic reticulum] -> mannan [cytoplasm]

31. NADP(+) transport
   NADP(+) [cytoplasm] -> NADP(+) [endoplasmic reticulum]

32. NADP(+) transport (reversible)
   NADP(+) [endoplasmic reticulum] -> NADP(+) [cytoplasm]

33. palmitoyl-CoA transport
   palmitoyl-CoA [cytoplasm] -> palmitoyl-CoA [endoplasmic reticulum]

34. palmitoyl-CoA transport (reversible)
   palmitoyl-CoA [endoplasmic reticulum] -> palmitoyl-CoA [cytoplasm]

35. squalene transport
   squalene [cytoplasm] -> squalene [endoplasmic reticulum]

36. squalene transport (reversible)
   squalene [endoplasmic reticulum] -> squalene [cytoplasm]

37. squalene-2,3-epoxide transport
   (S)-2,3-epoxysqualene [endoplasmic reticulum] -> (S)-2,3-epoxysqualene [cytoplasm]

38. squalene-2,3-epoxide transport (reversible)
   (S)-2,3-epoxysqualene [cytoplasm] -> (S)-2,3-epoxysqualene [endoplasmic reticulum]

39. tetracosanoyl-CoA transport
   tetracosanoyl-CoA [cytoplasm] -> tetracosanoyl-CoA [endoplasmic reticulum]

40. tetracosanoyl-CoA transport (reversible)
   tetracosanoyl-CoA [endoplasmic reticulum] -> tetracosanoyl-CoA [cytoplasm]

Subsystem: Transport, ER